One subsystem of AGORA2 Escherichia coli KTE14, a genome-scale metabolic model of Escherichia coli KTE14, version 2.01: 582 reactions and 112 genes.

1. Demand for ATP, Cytosolic
   ATP + Water → ADP + proton + hydrogenphosphate  (cytosol)

2. DNA replication
   → DNA replication  (cytosol)
   Genes: WCS_RS07765 and WCS_RS18635 and (WCS_RS12180 or WP_000072067.1) and unknown gene and WCS_RS11085 and (WP_000126670.1 or WCS_RS10475) and unknown gene and WCS_RS05815 and WCS_RS12170 and (WCS_RS19035 or WCS_RS15300 or WP_000918827.1) and WCS_RS15520 and unknown gene and WCS_RS07065 and WCS_RS01970 and WCS_RS15470 and unknown genes and (WP_001281242.1 or WCS_RS19710) and unknown gene and WCS_RS03110 and unknown gene and WCS_RS11640 and (WCS_RS12165 or WP_000059111.1)

3. Protein biosynthesis
   → Protein biosynthesis  (cytosol)
   Genes: WCS_RS14160 and unknown gene and WCS_RS14200 and WCS_RS14165 and WCS_RS13975 and WCS_RS14190 and WCS_RS07840 and (WCS_RS10110 or WCS_RS16460) and WCS_RS14120 and WCS_RS14100 and WCS_RS22820 and WCS_RS14195 and WCS_RS14155 and WCS_RS09750 and WCS_RS12900 and WCS_RS14095 and WCS_RS14085 and WCS_RS22815 and WCS_RS22090 and WCS_RS13970 and unknown gene and WCS_RS12160 and WCS_RS03925 and WCS_RS06800 and WCS_RS22830 and WCS_RS05805 and (WCS_RS24550 or WCS_RS11080) and WCS_RS08540 and unknown gene and WCS_RS17410 and WCS_RS12895 and WCS_RS10845 and WCS_RS17700 and WCS_RS09735 and WCS_RS14210 and WCS_RS23225 and WCS_RS14495 and unknown gene and WCS_RS09470 and WCS_RS18155 and WCS_RS20535 and WCS_RS10855 and (WCS_RS14245 or WP_000004473.1) and WCS_RS12485 and WCS_RS04355 and WCS_RS21780 and WCS_RS07745 and WCS_RS03160 and WCS_RS14075 and WCS_RS14125 and WCS_RS09740 and WCS_RS14820 and WCS_RS14170 and WCS_RS14145 and WCS_RS14175 and WCS_RS10850 and WCS_RS17685 and WCS_RS22835 and WCS_RS08530 and WCS_RS14115 and WCS_RS13760 and WCS_RS14150 and (WCS_RS24555 or WCS_RS14185) and WCS_RS22825 and WCS_RS14080 and WCS_RS14715 and WCS_RS12490 and WCS_RS14105 and WCS_RS14090 and WCS_RS15305 and WCS_RS14500 and WCS_RS14720 and WCS_RS18700 and WCS_RS14130 and WCS_RS14135 and WCS_RS14140 and WCS_RS14110

4. RNA transcription
   → RNA transcription  (cytosol)
   Genes: WCS_RS10840 and (WCS_RS15295 or WP_000437375.1) and WCS_RS17695 and WCS_RS14205 and WCS_RS19245 and WCS_RS15350 and (WP_001031057.1 or WCS_RS14800) and (WP_000239730.1 or WCS_RS12155) and WCS_RS10835 and unknown genes and WCS_RS17885

Boundary reactions, cytosol, leaves the system: 4-Hydroxy-benzyl alcohol; 5-deoxyribose; 5-Methylthio-D-ribose; S-Adenosyl-4-methylthio-2-oxobutanoate; glycolaldehyde; Hydroquinone; Sodium; Biotin; 5-Deoxyadenosine; glycine betaine; KDO(2)-lipid IV(A) with laurate; [ThiS protein].

Boundary reactions, cytosol, both ways: 4,5-dihydroxy-2,3-pentanedione; Produced biomass; 5,6-Dimethylbenzimidazole; Sulfur; Thiocarboxy-[ThiS protein].

Boundary reactions, extracellular space, both ways: 1,5-Diaminopentane; 1-hydroxy S-ibuprofen; 1-hydroxy S-ibuprofen-glucuronide; 1-OH-midazolam-glucuronide; 1-OH-midazolam; 2-Dehydro-3-deoxy-D-gluconate; 2-Demethylmenaquinone 8; 2-hydroxy-atorvastatin-acid / ortho-hydroxy-atorvastatin acid; 2-hydroxy-atorvastatin-acyl-glucuronide; 2-hydroxy-atorvastatin-lactone / ortho-hydroxy-atorvastatin lactone; 2-hydroxy-atorvastatin-lactone-glucuronide; 2-hydroxy-S-ibuprofen; 2-hydroxy S-ibuprofen-glucuronide; 2-Hydroxyphenylacetate; 2-Oxobutanoate; 2-Hydroxycarbamazepine; 2-Hydroxy Carbamazepine Glucuronide; 2-Hydroxymetronidazole; 2-Hydroxymetronidazole Glucuronide; L-dopa; 3-hydroxy S-ibuprofen; 3-hydroxy S-ibuprofen-glucuronide; 3-methoxy-acetaminophen; 3-Hydroxycarbamazepine; 3-Hydroxy Carbamazepine Glucuronide; 3-Hydroxydesloratadine; 3-Hydroxydesloratadine Glucuronide; 3-Hydroxy N-Desethylamiodarone (3-Hydroxy_MDEA) (M8); 3-Hydroxy N-Desethylamiodarone Glucuronide (3-Hydroxy_MDEA_Glc) (M15); 3-Hydroxymorphinan; 3-Hydroxymorphinan O-Glucuronide; 4-Aminobutanoate; 4-Aminobenzoate; 4-Dehydroxytempol; 4-Dehydroxytempol 1-O-Glucuronide; 4-OH-midazolam-glucuronide; (4-hydroxyphenyl)acetaldehyde; 4-Hydroxydiclofenac; 4-Hydroxydiclofenac Glucuronide; 4-Hydroxybenzyl Ketoprofen; 4-Hydroxybenzyl Ketoprofen Glucuronide; 4-Hydroxy Levamisole (M1); 4-Hydroxy Levamisole Glucuronide; 4-Hydroxymethamphetamine; 4-Hydroxymethamphetamine Glucuronide; 4-Hydroxypropanolol; 4-Hydroxypropranolol Glucuronide; 4-Hydroxytriazolam; 4-Hydroxy Triazolam Glucuronide; 4-Hydroxyvoriconazole; 4-Hydroxyvoriconazole Glucuronide; 4-OH-midazolam; 5-Aminosalicylic Acid (Mesalamine); 5-Fluorouracil; 5-Methyltetrahydrofolate; 5-Hydroxy-Sulfapyridine; 5-Hydroxy-Sulfapyridine-O-Glucuronide; 5-hydroxy-fluvastatin; 5-hydroxy-fluvastatin-glucuronide; 6-beta-OH-gliclazide; 6-beta-OH-gliclazide-glucuronide; 6-hydroxy-fluvastatin; 6-hydroxy-fluvastatin-glucuronide; 7-Aminoclonazepam; 7-beta-OH-gliclazide; 7-beta-OH-gliclazide-glucuronide; 7-Dehydrochenodeoxycholate; 3alpha,12alpha-Dihydroxy-7-oxo-5beta-cholanate; 7-hydroxy-Efavirenz; 7-hydroxy-Efavirenz Glucuronide; 8,14-Dihydroxyefavirenz; 8,14-Dihydroxyefavirenz Glucuronide; 8-hydroxy-Efavirenz; 8-hydroxy-Efavirenz Glucuronide; chenodeoxycholate; L-cysteate(1-); N-Hydroxylated Phenacetin; N-Hydroxylated Phenacetin Glucuronide; R-6-Hydroxywarfarin; R-6-Hydroxywarfarin Glucuronate; R-7-Hydroxywarfarin; R-7-Hydroxy Warfarin Glucuronate; R-8-Hydroxywarfarin; R-8-Hydroxywarfarin Glucuronate; S-4-Hydroxywarfarin; S-4-Hydroxywarfarin Glucuronate; S-6-Hydroxywarfarin; S-6-Hydroxywarfarin Glucuronate; Acetate; N-Acetyl-5-Aminosalicylic Acid; Acetyl 4-Aminobenzoylglycine; Acetyl 4-Aminobenzoylglycine Glucuronide; Acetoacetate; Acetaldehyde; N-acetyl-D-glucosamine; N-Acetylisoniazid; acetaminophen/ paracetamol; Acetaminophen Glucuronide; Acetaminophen glucuronide; Adenosine; Adenosylcobalamin; 2-Oxoglutarate; D-alanine; L-alanine; L-alanyl-L-aspartate; L-alanyl-L-glutamine; L-alanyl-L-glutamate; L-alanylglycine; L-alanyl-L-histidine; L-alanyl-L-leucine; L-alanyl-L-threonine; Allantoin; 4-Hydroxyalprazolam; 4-Hydroxyalprazolam Glucuronide; Alpha-Hydroxyalprazolam; Alpha-Hydroxyalprazolam Glucuronide; Desmethylalfentanil (AM14); Desmethylalfentanil Glucuronide (AM14 Glucuronide); AM1c (cyclosporine); AM1c-glucuronide (cyclosporine); N-(4-Hydroxyphenyl)Propanamide (AM5); N-(4-Hydroxyphenyl)Propanamide Glucuronide (AM5 Glucuronide); Desmethylnoralfentanil (AM6); Desmethylnoralfentanil Glucuronide (AM6 Glucuronide); Amiodarone; Carboxylamiodarone (M12); Carboxylamiodarone Glucuronide (M19); Amiodarone Glucuronide (M16); 4-Aminobenzoylglycine; 4-Aminobenzoylglycine Glucuronide; Oxidation Product Of M3 M6; Amantadine M6 Glucuronide; 7-Amino Nitrozepam; L-arabinose; Arbutin; L-arginine; L-asparagine; arsenite; arsenate; L-aspartate; atorvastatin-acid; atorvastatin-acyl-glucuronide / G2; atorvastatin-ether-glucuronide -G1; atorvastatin-lactone; atorvastatin-lactone-ether-glucuronide / G3; (Bis-(P-Hydroxyphenyl)-Pyridyl-2-Methane; Bis-(P-Hydroxy-Phenyl)-Pyridyl-2-Methane Glucuronide; BILR 355; BILR M10; BILR M12.

Boundary reactions, extracellular space, both ways: BILR M14; BILR M15; BILR M16; BILR M7; Bosentan; Bosentan Glucuronide; Biotin; Butyrate; butanesulfonate; benzoate; Benzoic Acid Glucuronide; Benzamide; calcium(2+); S-carboxy ibuprofen; S-carboxy ibuprofen glucuronide; Cob(I)alamin; Cob(II)alamin; Carbamazepine; Carbamazepine Glucuronide; Cadmium; CD6168; CD6168 Glucuronide; L-cysteinylglycine; Chloramphenicol; Chloramphenicol 3-Glucuronide; Choline; Cholate; Citrate; Chloride; Celecoxib; Carboxycelecoxib; Carboxycelecoxib Glucuronide; Celecoxib Glucuronide; Clopidogrel Carboxylic Acid; Clopidogrel Acyl-Beta-D-Glucuronide; Carbon dioxide; Co2+; L-Carnitine; cerivastatin-M1; cerivastatin-M23; cytosine; crotonobetaine; Cu2+; cerivastatin-M1-glucuronide; cerivastatin-M23-glucuronide; Cyanate; Cytidine; Clonazepam; Deaminated Amiodarone (M5); Deaminated Amiodarone Glucuronide (M14); 2-deoxyadenosine; Diclofenac; Diclofenac Acyl Glucuronide; deoxycholic acid; Deoxycytidine; Di-N-Desethylamiodarone (DDEA); Di-N-Desethylamiodarone Glucuronide Conjugate (DDEA_Glc); Desmethylastemizole; Desmethylastemozole Glucuronide; Gemcitabine; 2,2-Difluorodeoxyuridine; glycochenodeoxycholate; Deoxyguanosine; 2,3-dihydroxicinnamic acid; 3-(2,3-Dihydroxyphenyl)propanoate; Digoxin; Digoxin 16-Glucuronide; Deoxyinosine; Deleobuvir; Deleobuvir Glucuronide; Dimethylamine; Dimethyl sulfide; Dimethyl sulfoxide; 5-O-Desmethyl Donepezil; 6-O-Desmethyldonepezil; Donepezil Metabolite M11; Donepezil Metabolite M12; Donepezil Metabolite M13; Donepezil Metabolite M14; Donepezil Metabolite M9; Etravarine Dihydroxylated (M4, M5, M6); Etravarine Dihydroxylated Glucuronide; Dihydroxyvoriconazole; Dihydroxyvoriconazole Glucuronide; Dopamine; 2-deoxy-D-ribose; Deoxyuridine; Dextrorphan; Dextrorphan O-Glucuronide; Efavirenz; Efavirenz Glucuronide; Eltrombopag; Eltrombopag Glucuronide (M2); Eltrombopag M3 (Glucuronide Conjugate); Eltrombopag M4 (Glucuronide Conjugate); Estradiol c; 17beta-estradiol 3-glucosiduronic acid; Estriol c; 16-Glucuronide-estriol; Estrone cytosol; estrone 3-glucosiduronic acid; Ethanolamine; ethanesulfonate; Ethanol; Ezetimibe; Ezetimibe Glucuronide; formaldehyde; 5-Fluorocytosine; Fe2+; Fe3+; Ferrichrome; Folate; Formate; D-Fructose; D-Fructuronate; L-Fucose 1-phosphate; Fumarate; fluvastatin; fluvstatin-glucuronide; des-isopropyl-dihydro-fluvastatin-tetranor; des-isopropyl-dihydro-fluvastatin-tetranor-glucuronide; D-Glucose 6-phosphate; D-Galactose; D-Galactarate; D-Galactonate; galactitol; D-Galacturonate; D-Glucosamine; gamma-butyrobetaine; glycocholate; glucuronide-conjugate of 3-methoxy-acetaminophen; D-glucose; D-gluconate; D-glucarate(2-); D-glucuronate; L-glutamine; Galantamine; Galantamine Glucuronide; L-glutamate; Glycine; Glycyl-L-asparagine; Glycyl-L-aspartate; glycine betaine; Glycerol; Glycerol 3-phosphate; glycolate; Gly-Cys; Glycyl-L-glutamine; Glycyl-L-glutamate; Glycylleucine.

Boundary reactions, extracellular space, both ways: Glycyl-L-methionine; Glycylphenylalanine; Glycylproline; Glycyl-L-tyrosine; Gemfibrozil; Gemfibrozil 1-O-Beta-Glucuronide; Gemfibrozil M1 (4-Ring Hydroxylated Metabolite); Gemfibrozil M2 (Benzyl Alcohol Metabolite); Gemfibrozil M3 (Benzoic Acid Metabolite); M3 Glucuronide; M2 Glucuronide; M1 Glucuronide; Guanosine; glucuronide-thiomethyl-acetaminophen conjugate; proton; Hydrogen; Water; Hexadecanoate (n-C16:0); hexanesulfonate; Hg2+; L-histidine; Hesperetin; Hesperetin 3,7-Diglucuronide; Hesperetin 3-O-Glucuronide (Aglycone Of Hesperidin); Hesperetin 3-O-Sulfate; Hesperetin 3-O-Glucuronide 7-Sulfate; Hesperetin 7-O-Glucuronide (Aglycone Of Hesperidin); Hesperetin 7-O-Sulfate; Hesperetin 7-O-Glucuronide 3-Sulfate; Hypoxanthine; ibuprofen-S; ibuprofen acyl glucuronide; L-Idonate; L-isoleucine; Indomethacin; Indomethacin Glucuronide; indole-3-acetate; Indole; Inosine; Indinavir; Indanyl Glucuronide M1; Isethionic acid; Isoniazid; Isosorbide 5-Mononitrate; Isosorbide 5-Mononitrate 2-Beta-D-Glucuronide; potassium; Ketoprofen (2-(3-Benzoylphenyl)Propionic Acid); Ketoprofen Glucuronide; D-lactate; L-lactate; Lactulose; Lactose; L-leucine; Losartan-E3174/ losartan-M6; Losartan; Losartan-N1-glucuronide; Losartan-M4 (glucuronide derivative); Losartan-N2-glucuronide / Losartan-M7; L-lysine; L-malate; Maltose; Maltohexaose; maltotriose; D-Mannose; D-Mannose 6-phosphate; mannotriose (beta-1,4); Midazolam; Midazolam Glucuronide; Midazolam-Glucuronide; methanol; D-Methionine; L-methionine; L-methionyl-L-alanine; L-methionine-R-sulfoxide; L-Methionine Sulfoxide; magnesium; Misonidazole; Misonidazole Glucuronide; Mn2+; D-Mannitol; 3-(n-Morpholino)Propanesulfonic Acid; Menaquinone 7; Menaquinone 8; Morphine; Morphine 3-Glucuronide; Morphine 6-Glucuronide; methanesulfonate; Metronidazole; Metronidazole Beta-D-Glucuronide; Sodium; Nicotinate; Nicotinamide; Nitrosochloramphenicol; Ammonium; NMN; Nitrite; Nitrate; Nisoldipine (M5); Nisoldipine (M5) Glucuronide; Norverapamil; Norverapamil Glucuronide; Nitrazepam, Benzalin, Neozepam; O2; octadecanoate (n-C18:0); O-Desmethylepigalantamine; O-Desmethylepigalantamine Glucuronide; O-Desmethylgalantamine; O-Desmethylgalantamine Glucuronide; Etravarine Monohydroxylated (M1, M2, M3); Etravarine Monohydroxylated Glucuronide (M7); P-Hydroxyphenobarbital; Phenobarbital O-Glucuronide; Ornithine; oxalate(2-); phenylacetate; Lead; p-Cresol; L-phenylalanine; Protoheme; p-hydroxyphenylpropionic acid; 3-(3-Hydroxyphenyl)Propionate Glucuronide; Phenacetin Glucuronide; hydrogenphosphate; Pimelate; (R)-Pantothenate; Propionate; Diphosphate; Phenylpropanoate; L-proline; Probenecid; Probenecid Acyl Beta-D-Glucuronide; Prontosil; Prontosil Glucuronide; Propranolol; Propranolol Glucuronide; Paroxetine Mi; Paroxetine Mii; Paroxetine Mii Glucuronide; Paroxetine Mi Glucuronide; Putrescine; pitavastatin; pitavastatin-glucuronide; pravastatin; pravastatin glucuronide; Pyridoxamine; Pyridoxal; Pyridoxine; R406; Lactam N-Glucuronide Of R406; R529.

Boundary reactions, extracellular space, both ways: Glucuronide R529; R788 (Fostamatinib); Regorafenib; regorafenib-N-ß-glucuronide; Repaglinide; Repaglinide Acyl-Beta-D-Glucuronide; D-ribose; Riboflavin; L-Rhamnose; SKF 104557 (N-Despropyl Ropinirole); SKF 104557 Carbamyl Glucuronide; SKF 96990; SKF 96990 Glucuronide; Hydroxy Ropinirole; SKF 89124 Glucuronide; rosuvastatin; rosuvastatin-glucuronide; Salicin; Sb-611855 (Intermediate Of M3); Sb_Y (Intermediate Of M4); D-glucitol; SCH 488128; SCH 57871; SCH 57871 Glucuronide; selenate; selenite; D-serine; L-serine; Nw 1689 (N-Dealkylated Safinamide); Nw 1689 Acyl Glucuronide; Sulfathiazole; Sulfathiazole Glucuronide; Siroheme; simvastatin-acyl-glucuronide; 2-Sulfamoylacetylphenol; 2-Sulfamoylacetylphenol Glucuronide; simvastatin dihydroxy acid form; SN-38; SN38 glucuronide; sulfate; Spermidine; Sulfinpyrazone; Sulfinpyrazone Glucuronide; Sulfinpyrazone Sulfone; Sulfinpyrazone Sulfone Glucuronide; Sitagliptin; Sitagliptin M3 (Ether Glucuronide Conjugate Of A Hydroxylated Derivative); Sitagliptin M4 (N-Carbomyl Glucuronide Conjugate); Stachyose; Succinate; Sucrose; sulfoacetate; D-Tagaturonate; N-(2-Methyl-3-Chlorophenyl)-Anthranilic Acid; Taurine; taurocholate; taurochenodeoxycholate; Taurodeoxycholic acid; Troglitazone; Troglitazone Glucuronide; 5,6,7,8-Tetrahydrofolate; Thiamin; L-threonine; thiomethyl-sulphoxide-conjugate-acetaminophen; Thymidine; Tolfenamic Acid; Tolfenamic Acid 1A; Tolfenamic Acid 1B; Tolfenamic Acid 1X; Tolfenamic Acid 2; Tolfenamic Acid 2A; Tolfenamic Acid 3; Tolfenamic Acid 4; N-(2-Hydroxymethyl-3-Chlorophenyl)-Anthranilic Acid; N-(2-Hydroxymethyl-3-Chloro-4-Hydroxyphenyl)-Anthranilic Acid; N-(2-Formyl-3-Chlorophenyl) Anthranilic Acid; N-(2-Methyl-3- Chloro-4-Hydroxyphenyl)-Anthranilic Acid; Tolfenamic Acid M4A; N-(2-Methyl-3-Chloro-5-Hydroxyphenyl)-Anthranilic Acid; Tolfenamic Acid M5A; Tolfenamic Acid M5B; N-(2-Carboxy-3-Chlorophenyl)-Anthranilic Acid; N-(2-Methyl-3-Chloro-4-Metoxyphenyl)-Anthranilic Acid; Telmisartan; Telmisartan Glucuronide; trimethylamine; thiomethyl-conjugate-acetaminophen; Trimethylamine N-oxide; Tolcapone; Tolcapone N-Acetyl Amino Metabolite; Tolcapone N-Acetyl Amino Glucuronide; Tolcapone Amine Derivative; Tolcapone Amine Glucuronide; Tolcapone 3-Beta-D-Glucuronide; Tempol 1-O-Glucuronide And 4-O-Glucoside; Tempol 4-O-Glucoside; Tempol 4-O-Glucuronide; Tempol Hydroxylamine; Trehalose; L-tryptophan; thiomethyl-sulphoxide-acetaminophen-glucuronide; thiosulfate(2-); tetradecanoate (n-C14:0); L-tyrosine; uracil; Uridine; L-valine; Xanthine; xanthosine; aldehydo-D-xylose; Zinc.

Subsystem: Exchange/demand reaction